One subsystem of model_bp3 (SystemsBioinformatics/pub-data), a genome-scale metabolic model of an organism or community that the file does not name: 14 reactions and 19 genes.

reaction | equation | compartment | EC | gene rule | PMID
R10013 ((2R,3R)-3-Methylglutamyl-5-semialdehyde-N6-lysine<=>L-Pyrrolysine+H2O) | (2R,3R)-3-Methylglutamyl-5-semialdehyde-N6-lysine ⇌ L-Pyrrolysine + H2O | C 00001 | - | - | -
R02735 (LL-2,6-Diaminoheptanedioate<=>meso-2,6-Diaminoheptanedioate) | LL-2,6-Diaminoheptanedioate ⇌ meso-2,6-Diaminoheptanedioate | C 00001 | - | BP3074 | -
R02788 (ATP+UDP-N-acetylmuramoyl-L-alanyl-D-glutamate+meso-2,6-Diaminoheptanedioate<=>ADP+Orthophosphate+UDP-N-acetylmuramoyl-L-alanyl-gamma-D-glutamyl-meso-2,6-diaminopimelate) | UDP-N-acetylmuramoyl-L-alanyl-D-glutamate + ATP + meso-2,6-Diaminoheptanedioate ⇌ UDP-N-acetylmuramoyl-L-alanyl-gamma-D-glutamyl-meso-2,6-diaminopimelate + Orthophosphate + ADP | C 00001 | - | BP3027 | -
R04617 (ATP+UDP-N-acetylmuramoyl-L-alanyl-gamma-D-glutamyl-meso-2,6-diaminopimelate+D-Alanyl-D-alanine<=>ADP+Orthophosphate+UDP-N-acetylmuramoyl-L-alanyl-D-glutamyl-6-carboxy-L-lysyl-D-alanyl-D-alanine) | UDP-N-acetylmuramoyl-L-alanyl-gamma-D-glutamyl-meso-2,6-diaminopimelate + ATP + D-Alanyl-D-alanine ⇌ UDP-N-acetylmuramoyl-L-alanyl-D-glutamyl-6-carboxy-L-lysyl-D-alanyl-D-alanine + Orthophosphate + ADP | C 00001 | - | BP3027 | -
R00451 (meso-2,6-Diaminoheptanedioate<=>L-Lysine+CO2) | meso-2,6-Diaminoheptanedioate ⇌ L-Lysine + CO2 | C 00001 | - | BP3653 | -
R04365 (Succinyl-CoA+2,3,4,5-Tetrahydrodipicolinate+H2O<=>CoA+N-Succinyl-2-L-amino-6-oxoheptanedioate) | 2,3,4,5-Tetrahydrodipicolinate + Succinyl-CoA + H2O ⇌ N-Succinyl-2-L-amino-6-oxoheptanedioate + CoA | C 00001 | - | BP1764 | -
R04364 (2,3,4,5-Tetrahydrodipicolinate+Acetyl-CoA+H2O<=>N-Acetyl-L-2-amino-6-oxopimelate+CoA) | Acetyl-CoA + 2,3,4,5-Tetrahydrodipicolinate + H2O ⇌ N-Acetyl-L-2-amino-6-oxopimelate + CoA | C 00001 | - | BP0092 | -
R01939 (L-2-Aminoadipate+2-Oxoglutarate<=>2-Oxoadipate+L-Glutamate) | 2-Oxoglutarate + L-2-Aminoadipate ⇌ L-Glutamate + 2-Oxoadipate | C 00001 | - | BP0412 or BP0559 or BP3156 or BP2580 | -
R10147 (L-Aspartate4-semialdehyde+Pyruvate<=>(2S,4S)-4-Hydroxy-2,3,4,5-tetrahydrodipicolinate+H2O) | L-Aspartate 4-semialdehyde + Pyruvate ⇌ (2S,4S)-4-Hydroxy-2,3,4,5-tetrahydrodipicolinate + H2O | C 00002 | - | BP3687 or BP0644 or BP3546 or BP1570 or BP2654 | -
R04198 (2,3,4,5-Tetrahydrodipicolinate+NAD++H2O<=>(2S,4S)-4-Hydroxy-2,3,4,5-tetrahydrodipicolinate+NADH+H+) | NAD+ + 2,3,4,5-Tetrahydrodipicolinate + H2O ⇌ NADH + (2S,4S)-4-Hydroxy-2,3,4,5-tetrahydrodipicolinate + H+ | C 00002 | - | BP2509 | -
R00715 (N6-(L-1,3-Dicarboxypropyl)-L-lysine+NAD++H2O<=>L-Lysine+2-Oxoglutarate+NADH+H+) | NAD+ + N6-(L-1,3-Dicarboxypropyl)-L-lysine + H2O ⇌ NADH + 2-Oxoglutarate + L-Lysine + H+ | C 00002 | - | BP3682 or BP0732 | -
R04475 (N-Succinyl-LL-2,6-diaminoheptanedioate+2-Oxoglutarate<=>N-Succinyl-2-L-amino-6-oxoheptanedioate+L-Glutamate) | 2-Oxoglutarate + N-Succinyl-LL-2,6-diaminoheptanedioate ⇌ L-Glutamate + N-Succinyl-2-L-amino-6-oxoheptanedioate | C 00002 | - | BP2785 | -
R04199 (2,3,4,5-Tetrahydrodipicolinate+NADP++H2O<=>(2S,4S)-4-Hydroxy-2,3,4,5-tetrahydrodipicolinate+NADPH+H+) | NADP+ + 2,3,4,5-Tetrahydrodipicolinate + H2O ⇌ (2S,4S)-4-Hydroxy-2,3,4,5-tetrahydrodipicolinate + NADPH + H+ | C 00001 | - | BP2509 | -
R00480 (ATP+L-Aspartate<=>ADP+4-Phospho-L-aspartate) | L-Aspartate + ATP ⇌ 4-Phospho-L-aspartate + ADP | C 00001 | - | BP1913 | -

Genes: BP3027, BP3074, BP1764, BP0092, BP2785, BP0412, BP0559, BP3156, BP2580, BP3687, BP0644, BP3546, BP1570, BP2654, BP3682, BP0732, BP3653, BP2509, BP1913

Subsystem: Lysine biosynthesis